One subsystem of Path2Models BMID000000141920, a genome-scale metabolic model of Salmonella typhimurium (strain 14028s / SGSC 2262): 4 reactions and 1 gene.
The model assigns no subsystems; reactions are grouped by the KEGG pathway of their KEGG reaction, so a group may be only a fragment of its pathway. Arrows are two-way because the pipeline did not curate directions.

reaction | equation | compartment | EC | gene rule | PMID
Plasmanylcholine 2-acylhydrolase | 1-alkyl-sn-glycero-3-phosphocholine + fatty acid anion <=> 2-acyl-1-alkyl-sn-glycero-3-phosphocholine + H2O | intracellular | 3.1.1.4 | STM14_4760 | -
Acyl-CoA:1-alkyl-sn-glycero-3-phosphocholine O-acyltransferase | 1-alkyl-sn-glycero-3-phosphocholine + acyl-CoA <=> CoA + 2-acyl-1-alkyl-sn-glycero-3-phosphocholine | intracellular | 2.3.1.23, 2.3.1.63 | STM14_4760 | -
Plasmenylethanolamine 2-acylhydrolase | 1-(alk-1-enyl)-sn-glycero-3-phosphoethanolamine + fatty acid anion <=> 1-(alk-1-enyl)-2-acyl-sn-glycero-3-phosphoethanolamine + H2O | intracellular | 3.1.1.4 | STM14_4760 | -
Acyl-CoA:1-alkenylglycerophosphoethanolamine O-acyltransferase | CoA + 1-(alk-1-enyl)-2-acyl-sn-glycero-3-phosphoethanolamine <=> acyl-CoA + 1-(alk-1-enyl)-sn-glycero-3-phosphoethanolamine | intracellular | 2.3.1.121 | STM14_4760 | -

Subsystem: Ether lipid metabolism